Lactobacillus reuteri strain 111f (Tjmoutinho/Lactobacillus): Pantothenate and CoA biosynthesis
Organism: Limosilactobacillus reuteri
11 reactions and 7 genes.
The model file names no subsystems; reactions are grouped by the subsystem or pathway that their identifiers have in BiGG, VMH, KEGG or MetaCyc, so a group may be only a fragment of its pathway.

1. ATP:pantothenate 4'-phosphotransferase, EC 2.7.1.33
   ATP + PAN ⇌ ADP + H+ + 4-phosphopantothenate  (cytosol)
   Genes: 1598_._334_._peg_._1886 or 1598_._334_._peg_._1886

2. (R)-4'-Phosphopantothenate:L-cysteine ligase, EC 6.3.2.5
   CTP + L-Cysteine + 4-phosphopantothenate → PPi + CMP + 2 H+ + (R)-4'-Phosphopantothenoyl-L-cysteine  (cytosol)
   Genes: 1598_._334_._peg_._1481

3. ATP:pantothenate 4'-phosphotransferase, EC 2.7.1.33
   ATP + N-Pantothenoylcysteine ⇌ ADP + H+ + (R)-4'-Phosphopantothenoyl-L-cysteine  (cytosol)
   Genes: 1598_._334_._peg_._1886

4. N-[(R)-4'-Phosphopantothenoyl]-L-cysteine carboxy-lyase, EC 4.1.1.36
   H+ + (R)-4'-Phosphopantothenoyl-L-cysteine → CO2 + Phosphopantetheine  (cytosol)
   Genes: 1598_._334_._peg_._1481 and 1598_._334_._peg_._1481

5. ATP:pantetheine-4'-phosphate adenylyltransferase, EC 2.7.7.3
   ATP + Phosphopantetheine ⇌ PPi + Dephospho-CoA  (cytosol)
   Genes: 1598_._334_._peg_._307

6. ATP:dephospho-CoA 3'-phosphotransferase, EC 2.7.1.24
   ATP + Dephospho-CoA → ADP + CoA + H+  (cytosol)
   Genes: 1598_._334_._peg_._735

7. ATP:pantothenate 4'-phosphotransferase, EC 2.7.1.33, 2.7.1.34
   ATP + Pantetheine ⇌ ADP + H+ + Phosphopantetheine  (cytosol)
   Genes: 1598_._334_._peg_._1886

8. (R)-4'-Phosphopantothenate:L-cysteine ligase, EC 6.3.2.5, 6.3.2.51
   ATP + L-Cysteine + 4-phosphopantothenate → PPi + AMP + 2 H+ + (R)-4'-Phosphopantothenoyl-L-cysteine  (cytosol)
   Genes: 1598_._334_._peg_._1481

9. (R)-Pantoate:NADP+ 2-oxidoreductase, EC 1.1.1.169
   NADP + Pantoate ⇌ NADPH + H+ + 2-Dehydropantoate  (cytosol)
   Genes: (1598_._334_._peg_._1320 or 1598_._334_._peg_._457) or (1598_._334_._peg_._1320 or 1598_._334_._peg_._457)

10. 5,10-Methylenetetrahydrofolate:3-methyl-2-oxobutanoate hydroxymethyltransferase, EC 2.1.2.11
   H2O + 3-Methyl-2-oxobutanoate + 5-10-Methylenetetrahydrofolate ⇌ Tetrahydrofolate + 2-Dehydropantoate  (cytosol)
   Genes: 1598_._334_._peg_._1989

11. CoA:apo-[acyl-carrier-protein] pantetheinephosphotransferase, EC 2.7.8.-, 2.7.8.7
   CoA + apo-ACP → Adenosine 3-5-bisphosphate + ACP  (cytosol)

Genes: 1598_._334_._peg_._1481, 1598_._334_._peg_._735, 1598_._334_._peg_._307, 1598_._334_._peg_._1886, 1598_._334_._peg_._1320, 1598_._334_._peg_._457, 1598_._334_._peg_._1989